Biotin metabolism in Ehrlichia chaffeensis str. Arkansas
Subsystem of 205920.11 (emmamglass/PATHGENN), a genome-scale metabolic model of Ehrlichia chaffeensis str. Arkansas. It holds 6 reactions and 6 genes.
The model file names no subsystems; reactions are grouped by the subsystem or pathway that their identifiers have in BiGG, VMH, KEGG or MetaCyc, so a group may be only a fragment of its pathway.
Gene identifiers with a prefix, such as psal:PSLF89_480, appear to be sequence matches in KEGG and can belong to other species.

1. S-Adenosyl-L-Methionine:Malonyl-Coa O-Methyltransferase, EC 2.1.1.197
   Malonyl-CoA + S-Adenosyl-L-methionine <-> Malonyl-CoA methyl ester + S-Adenosyl-homocysteine  (cytosol)
   Genes: psal:PSLF89_480

2. Biotin:CoA ligase (AMP-forming), EC 6.2.1.11, 6.3.4.10, 6.3.4.11
   BIOT + ATP -> Biotinyl-5-AMP + PPi  (cytosol)
   Genes: ech:ECH_0848

3. Biotinyl-5'-AMP:apo-[carboxylase] ligase (AMP-forming), EC 6.3.4.10, 6.3.4.11, 6.3.4.15
   Apo-[carboxylase] + Biotinyl-5-AMP <-> Holo-[carboxylase] + AMP + 2 H+  (cytosol)
   Genes: ech:ECH_0848

4. 6-Carboxyhexanoyl-Coa:L-Alanine C-Carboxyhexanoyltransferase (Decarboxylating), EC 2.3.1.47
   L-Alanine + Pimeloyl-CoA + H+ <-> 8-Amino-7-oxononanoate + CoA + CO2  (cytosol)
   Genes: ech:ECH_0950

5. 7,8-diaminonanoate transaminase, EC 2.6.1.62
   S-Adenosyl-L-methionine + 8-Amino-7-oxononanoate <-> 7-8-Diaminononanoate + S-Adenosyl-4-methylthio-2-oxobutanoate  (cytosol)
   Genes: ech:ECH_0666

6. 7,8-Diaminononanoate:carbon-dioxide cyclo-ligase, EC 6.3.3.3
   ATP + CO2 + 7-8-Diaminononanoate -> Dethiobiotin + ADP + Phosphate + 3 H+  (cytosol)
   Genes: sgl:SG1466 or ech:ECH_1110

Genes: ech:ECH_0666, psal:PSLF89_480, ech:ECH_0848, ech:ECH_0950, sgl:SG1466, ech:ECH_1110